Serinicoccus-marinus (paromita98/RECONSTRUCTION-OF-GENOME-SCALE-METABOLIC-MODEL): sucrose degradation II (sucrose synthase)
Organism: Serinicoccus marinus
9 reactions and 2 genes.

- Glucose-1-phosphate <=> D-glucose-6-phosphate in the cytosol. alpha-D-Glucose 1-phosphate 1,6-phosphomutase (EC 5.4.2.2, 2.7.5.1), encoded by NZ_CP043808_1_2279645_2281066 or NZ_CP043808_1_888447_889832. KEGG R08639; MetaNetX MNXR102548.
- D-glucose-6-phosphate <=> D-fructose-6-phosphate in the cytosol. D-glucose-6-phosphate aldose-ketose-isomerase (EC 5.3.1.9), no gene assigned. KEGG R00771; MetaNetX MNXR106678.
- beta-D-Glucose 6-phosphate <=> D-fructose-6-phosphate in the cytosol. beta-D-Glucose 6-phosphate ketol-isomerase (EC 5.3.1.9), no gene assigned.
- D-glucose-6-phosphate <=> beta-D-Glucose 6-phosphate in the cytosol. alpha-D-Glucose 6-phosphate ketol-isomerase (EC 5.3.1.9), no gene assigned.
- Glucose-1-phosphate <=> beta-D-Glucose 6-phosphate in the cytosol. alpha-D-glucose 1,6-phosphomutase (EC 5.4.2.2, 2.7.5.1), encoded by NZ_CP043808_1_2279645_2281066 or NZ_CP043808_1_888447_889832.
- Ribose 1-phosphate <=> ribose-5-phosphate in the cytosol. D-Ribose 1,5-phosphomutase (EC 5.4.2.2, 2.7.5.1), encoded by NZ_CP043808_1_2279645_2281066 or NZ_CP043808_1_888447_889832. MetaNetX MNXR106810.
- alpha-D-Hexose 1-phosphate <=> alpha-D-Hexose 6-phosphate in the cytosol. alpha-D-Hexose 1-phosphate 1,6-phosphomutase (EC 5.4.2.2, 2.7.5.1), encoded by NZ_CP043808_1_2279645_2281066 or NZ_CP043808_1_888447_889832. KEGG R03319; MetaNetX MNXR108091.
- Ribose 1-phosphate <=> alpha-D-Ribose 5-phosphate in the cytosol. D-Ribose 1,5-phosphomutase (EC 5.4.2.2, 2.7.5.1), encoded by NZ_CP043808_1_2279645_2281066 or NZ_CP043808_1_888447_889832.
- 6-O-phosphonato-alpha-D-glucopyranose <=> 6-O-phosphonato-beta-D-fructofuranose in the cytosol. alpha-D-Glucose 6-phosphate ketol-isomerase (EC 5.3.1.9), no gene assigned.